Microbial metabolism in diverse environments - Chlamydia trachomatis E/150
KEGG pathway ctk01120
Organism: Chlamydia trachomatis E/150 (Prokaryotes > Bacteria > Chlamydiota > Chlamydia)
The steps and any description are KEGG's general ones. This genome's genes are matched to them by orthology.
Class: Pathway map

[Pentose phosphate pathway (Pentose phosphate cycle) (module M00004, complete in this genome)]
1) beta-D-Glucose 6-phosphate <=> D-Glucono-1,5-lactone 6-phosphate. beta-D-Glucose 6-phosphate + NADP+ <=> D-Glucono-1,5-lactone 6-phosphate + NADPH + H+ (R02736, EC 1.1.1.363, 1.1.1.49). Catalysed by glucose-6-phosphate 1-dehydrogenase: E150_00965. Alternatively: beta-D-Glucose 6-phosphate + NAD+ <=> D-Glucono-1,5-lactone 6-phosphate + NADH + H+ (R10907, EC 1.1.1.363). Catalysed by glucose-6-phosphate 1-dehydrogenase: E150_00965.
2) D-Glucono-1,5-lactone 6-phosphate <=> 6-Phospho-D-gluconate. D-Glucono-1,5-lactone 6-phosphate + H2O <=> 6-Phospho-D-gluconate (R02035, EC 3.1.1.31). Catalysed by 6-phosphogluconolactonase: E150_00970.
3) 6-Phospho-D-gluconate <=> D-Ribulose 5-phosphate. 6-Phospho-D-gluconate + NADP+ <=> D-Ribulose 5-phosphate + CO2 + NADPH + H+ (R01528, EC 1.1.1.44). Catalysed by 6-phosphogluconate dehydrogenase: E150_00340. Alternatively: 6-Phospho-D-gluconate + NAD+ <=> D-Ribulose 5-phosphate + CO2 + NADH + H+ (R10221, EC 1.1.1.343). Catalysed by 6-phosphogluconate dehydrogenase: E150_00340.
4) D-Ribulose 5-phosphate <=> D-Xylulose 5-phosphate (R01529, EC 5.1.3.1). Catalysed by ribulose-phosphate 3-epimerase: E150_00640.
5) From the product of step 3: D-Ribulose 5-phosphate <=> D-Ribose 5-phosphate. D-Ribose 5-phosphate <=> D-Ribulose 5-phosphate (R01056, EC 5.3.1.6). Catalysed by ribose 5-phosphate isomerase A: E150_01105.
6) D-Ribose 5-phosphate + D-Xylulose 5-phosphate <=> Sedoheptulose 7-phosphate + D-Glyceraldehyde 3-phosphate. Sedoheptulose 7-phosphate + D-Glyceraldehyde 3-phosphate <=> D-Ribose 5-phosphate + D-Xylulose 5-phosphate (R01641, EC 2.2.1.1). Catalysed by transketolase: E150_04000.
7) Sedoheptulose 7-phosphate + D-Glyceraldehyde 3-phosphate <=> D-Erythrose 4-phosphate + D-Fructose 6-phosphate (R08575, EC 2.2.1.2). Catalysed by transaldolase: E150_01620.
8) D-Erythrose 4-phosphate + D-Xylulose 5-phosphate <=> D-Fructose 6-phosphate + D-Glyceraldehyde 3-phosphate. D-Fructose 6-phosphate + D-Glyceraldehyde 3-phosphate <=> D-Erythrose 4-phosphate + D-Xylulose 5-phosphate (R01067, EC 2.2.1.1). Catalysed by transketolase: E150_04000.
9) D-Fructose 6-phosphate <=> alpha-D-Glucose 6-phosphate. alpha-D-Glucose 6-phosphate <=> D-Fructose 6-phosphate (R13199, EC 5.3.1.9). Catalysed by glucose-6-phosphate isomerase: pgi (E150_01985).
10) alpha-D-Glucose 6-phosphate <=> beta-D-Glucose 6-phosphate (R02739, EC 5.3.1.9). Catalysed by glucose-6-phosphate isomerase: pgi.

[Reductive pentose phosphate cycle (Calvin cycle) (module M00165, partly present)]
1) CO2 + D-Ribulose 1,5-bisphosphate <=> 3-Phospho-D-glycerate. Reaction R00024. No gene is listed for this step.
2) 3-Phospho-D-glycerate <=> 3-Phospho-D-glyceroyl phosphate. ATP + 3-Phospho-D-glycerate <=> ADP + 3-Phospho-D-glyceroyl phosphate (R01512, EC 2.7.2.3). Catalysed by phosphoglycerate kinase: pgk (E150_03685).
3) 3-Phospho-D-glyceroyl phosphate <=> D-Glyceraldehyde 3-phosphate. D-Glyceraldehyde 3-phosphate + Orthophosphate + NAD+ <=> 3-Phospho-D-glyceroyl phosphate + NADH + H+ (R01061, EC 1.2.1.12). Catalysed by glyceraldehyde 3-phosphate dehydrogenase (phosphorylating): E150_02680.
4) D-Glyceraldehyde 3-phosphate <=> Glycerone phosphate (R01015, EC 5.3.1.1). Catalysed by triosephosphate isomerase (TIM): tpiA (E150_01715).
5) D-Glyceraldehyde 3-phosphate + Glycerone phosphate <=> D-Fructose 1,6-bisphosphate. D-Fructose 1,6-bisphosphate <=> Glycerone phosphate + D-Glyceraldehyde 3-phosphate (R01068, EC 4.1.2.13). Catalysed by fructose-bisphosphate aldolase, class I: E150_01115.
6) D-Fructose 1,6-bisphosphate <=> D-Fructose 6-phosphate. Reaction R00762. No gene is listed for this step.
7) D-Fructose 6-phosphate + D-Glyceraldehyde 3-phosphate <=> D-Erythrose 4-phosphate + D-Xylulose 5-phosphate. Reaction R01067 (E150_04000), as in step 8 of module M00004.
8) D-Erythrose 4-phosphate + Glycerone phosphate <=> Sedoheptulose 1,7-bisphosphate. Sedoheptulose 1,7-bisphosphate <=> Glycerone phosphate + D-Erythrose 4-phosphate (R01829, EC 4.1.2.13). Catalysed by fructose-bisphosphate aldolase, class I: E150_01115.
9) From the product of step 7: D-Erythrose 4-phosphate + D-Fructose 6-phosphate <=> Sedoheptulose 7-phosphate + D-Glyceraldehyde 3-phosphate. Reaction R08575 (E150_01620), as in step 7 of module M00004.
10) From the product of step 8: Sedoheptulose 1,7-bisphosphate <=> Sedoheptulose 7-phosphate. Reaction R01845. No gene is listed for this step.
11) Sedoheptulose 7-phosphate + D-Glyceraldehyde 3-phosphate <=> D-Ribose 5-phosphate + D-Xylulose 5-phosphate. Reaction R01641 (E150_04000), as in step 6 of module M00004.
12) D-Ribose 5-phosphate <=> D-Ribulose 5-phosphate. Reaction R01056 (E150_01105), as in step 5 of module M00004.
13) From the product of step 11: D-Xylulose 5-phosphate <=> D-Ribulose 5-phosphate. Reaction R01529 (E150_00640), as in step 4 of module M00004.
14) D-Ribulose 5-phosphate <=> D-Ribulose 1,5-bisphosphate. Reaction R01523. No gene is listed for this step.

[Further reactions]
  Acetyl-CoA <=> Malonyl-CoA. ATP + Acetyl-CoA + HCO3- <=> ADP + Orthophosphate + Malonyl-CoA (R00742, EC 6.4.1.2). Catalysed by acetyl-CoA carboxylase, biotin carboxylase subunit: E150_00655; acetyl-CoA carboxylase carboxyl transferase subunit alpha: E150_01380; acetyl-CoA carboxylase carboxyl transferase subunit beta: E150_01525; acetyl-CoA carboxylase biotin carboxyl carrier protein: E150_00650.
  Succinate <=> Fumarate. Quinone + Succinate <=> Hydroquinone + Fumarate (R02164, EC 1.3.5.1). Catalysed by succinate dehydrogenase iron-sulfur subunit: sdhB (E150_03120); succinate dehydrogenase cytochrome b subunit: E150_03135.
  Fumarate <=> (S)-Malate. (S)-Malate <=> Fumarate + H2O (R01082, EC 4.2.1.2). Catalysed by fumarate hydratase, class II: fumC (E150_04590).
  Oxaloacetate <=> (S)-Malate. (S)-Malate + NAD+ <=> Oxaloacetate + NADH + H+ (R00342, EC 1.1.1.37). Catalysed by malate dehydrogenase: E150_01980.
  Succinate <=> Succinyl-CoA. ATP + Succinate + CoA <=> ADP + Orthophosphate + Succinyl-CoA (R00405, EC 6.2.1.5). Catalysed by succinyl-CoA synthetase alpha subunit: E150_04410; succinyl-CoA synthetase beta subunit: sucC (E150_04405).
  Glycine <=> L-Serine. 5,10-Methylenetetrahydrofolate + Glycine + H2O <=> Tetrahydrofolate + L-Serine (R00945, EC 2.1.2.1). Catalysed by glycine hydroxymethyltransferase: E150_02265.
  2-Phospho-D-glycerate <=> Phosphoenolpyruvate. 2-Phospho-D-glycerate <=> Phosphoenolpyruvate + H2O (R00658, EC 4.2.1.11). Catalysed by enolase 1/2/3: eno (E150_03100).
  10-Formyltetrahydrofolate <=> 5,10-Methenyltetrahydrofolate. 5,10-Methenyltetrahydrofolate + H2O <=> 10-Formyltetrahydrofolate + H+ (R01655, EC 3.5.4.9). Catalysed by methylenetetrahydrofolate dehydrogenase (NADP+) / methenyltetrahydrofolate cyclohydrolase: E150_00420.
  5,10-Methenyltetrahydrofolate <=> 5,10-Methylenetetrahydrofolate. 5,10-Methylenetetrahydrofolate + NADP+ <=> 5,10-Methenyltetrahydrofolate + NADPH (R01220, EC 1.5.1.5). Catalysed by methylenetetrahydrofolate dehydrogenase (NADP+) / methenyltetrahydrofolate cyclohydrolase: E150_00420.
  (2R)-3-Sulfolactate <=> 3-Sulfopyruvate. (2R)-3-Sulfolactate + NAD+ <=> 3-Sulfopyruvate + NADH + H+ (R07136, EC 1.1.1.37). Catalysed by malate dehydrogenase: E150_01980.
  L-Aspartate <=> 4-Phospho-L-aspartate. ATP + L-Aspartate <=> ADP + 4-Phospho-L-aspartate (R00480, EC 2.7.2.4). Catalysed by aspartate kinase: E150_01910.
  4-Phospho-L-aspartate <=> L-Aspartate 4-semialdehyde. L-Aspartate 4-semialdehyde + Orthophosphate + NADP+ <=> 4-Phospho-L-aspartate + NADPH + H+ (R02291, EC 1.2.1.11). Catalysed by aspartate-semialdehyde dehydrogenase: E150_01915.
  D-Fructose 6-phosphate <=> D-Fructose 1,6-bisphosphate. ATP + D-Fructose 6-phosphate <=> ADP + D-Fructose 1,6-bisphosphate (R00756, EC 2.7.1.11). Catalysed by 6-phosphofructokinase 1: E150_01065.
  Sulfite <=> Hydrogen sulfide. Hydrogen sulfide + 3 NADP+ + 3 H2O <=> Sulfite + 3 NADPH + 3 H+ (R00858, EC 1.8.1.2). Catalysed by sulfite reductase (NADPH) flavoprotein alpha-component: E150_02285.
  Pyruvate <=> Phosphoenolpyruvate. ATP + Pyruvate <=> ADP + Phosphoenolpyruvate (R00200, EC 2.7.1.40). Catalysed by pyruvate kinase: E150_01740.
  Pyruvate <=> Acetyl-CoA. Pyruvate + CoA + NAD+ <=> Acetyl-CoA + CO2 + NADH + H+ (R00209, EC 1.2.1.104). Catalysed by pyruvate dehydrogenase E1 component subunit alpha: E150_01275; pyruvate dehydrogenase E1 component subunit beta: E150_01280; dihydrolipoyl dehydrogenase: E150_02940; pyruvate dehydrogenase E2 component (dihydrolipoyllysine-residue acetyltransferase): E150_01285.
  Oxaloacetate <=> Phosphoenolpyruvate. GTP + Oxaloacetate <=> GDP + Phosphoenolpyruvate + CO2 (R00431, EC 4.1.1.32). Catalysed by phosphoenolpyruvate carboxykinase (GTP): E150_03780.
  Oxaloacetate <=> Phosphoenolpyruvate. ITP + Oxaloacetate <=> IDP + Phosphoenolpyruvate + CO2 (R00726, EC 4.1.1.32). Catalysed by phosphoenolpyruvate carboxykinase (GTP): E150_03780.
  2-Oxoglutarate <=> Succinyl-CoA. 2-Oxoglutarate + CoA + NAD+ <=> Succinyl-CoA + CO2 + NADH + H+ (R08549, EC 1.2.1.105). Catalysed by 2-oxoglutarate dehydrogenase E1 component: sucA (E150_00290); dihydrolipoyl dehydrogenase: E150_02940; 2-oxoglutarate dehydrogenase E2 component (dihydrolipoamide succinyltransferase): E150_00295, E150_02095.
  L-Glutamate <=> L-Glutamyl-tRNA(Glu). tRNA(Glu) + L-Glutamate + ATP <=> L-Glutamyl-tRNA(Glu) + Diphosphate + AMP (R05578, EC 6.1.1.17). Catalysed by glutamyl-tRNA synthetase: gltX (E150_02340).
  L-Glutamyl-tRNA(Glu) <=> (S)-4-Amino-5-oxopentanoate. L-Glutamyl-tRNA(Glu) + NADPH + H+ <=> (S)-4-Amino-5-oxopentanoate + tRNA(Glu) + NADP+ (R04109, EC 1.2.1.70). Catalysed by glutamyl-tRNA reductase: hemA (E150_03520).
  (S)-4-Amino-5-oxopentanoate <=> 5-Aminolevulinate. 5-Aminolevulinate <=> (S)-4-Amino-5-oxopentanoate (R02272, EC 5.4.3.8). Catalysed by glutamate-1-semialdehyde 2,1-aminomutase: E150_01090.
  5-Aminolevulinate <=> Porphobilinogen. 2 5-Aminolevulinate <=> Porphobilinogen + 2 H2O (R00036, EC 4.2.1.24). Catalysed by porphobilinogen synthase: E150_03360.
  Porphobilinogen <=> Hydroxymethylbilane. 4 Porphobilinogen + H2O <=> Hydroxymethylbilane + 4 Ammonia (R00084, EC 2.5.1.61). Catalysed by hydroxymethylbilane synthase: E150_01555.
  Hydroxymethylbilane <=> Uroporphyrinogen III. Hydroxymethylbilane <=> Uroporphyrinogen III + H2O (R03165, EC 4.2.1.75). Catalysed by uroporphyrinogen-III synthase: hemD (E150_02275).
  D-Fructose 6-phosphate <=> D-Fructose 1,6-bisphosphate. Diphosphate + D-Fructose 6-phosphate <=> Orthophosphate + D-Fructose 1,6-bisphosphate (R00764, EC 2.7.1.90). Catalysed by diphosphate-dependent phosphofructokinase: E150_01075.
  L-Serine <=> 5,10-Methylenetetrahydromethanopterin. L-Serine + 5,6,7,8-Tetrahydromethanopterin <=> 5,10-Methylenetetrahydromethanopterin + Glycine + H2O (R09099, EC 2.1.2.1). Catalysed by glycine hydroxymethyltransferase: E150_02265.
  2-Phospho-D-glycerate <=> 3-Phospho-D-glycerate (R01518, EC 5.4.2.11). Catalysed by 2,3-bisphosphoglycerate-dependent phosphoglycerate mutase: E150_03845.
  alpha-D-Glucose 6-phosphate <=> beta-D-Fructose 6-phosphate (R02740, EC 5.3.1.9). Catalysed by glucose-6-phosphate isomerase: pgi.
  4-Hydroxybenzoate <=> Phenol. 4-Hydroxybenzoate <=> Phenol + CO2 (R01238, EC 4.1.1.61). Catalysed by flavin prenyltransferase: E150_01140; 4-hydroxybenzoate decarboxylase subunit C: E150_00450.
  L-Aspartate 4-semialdehyde <=> (2S,4S)-4-Hydroxy-2,3,4,5-tetrahydrodipicolinate. L-Aspartate 4-semialdehyde + Pyruvate <=> (2S,4S)-4-Hydroxy-2,3,4,5-tetrahydrodipicolinate + H2O (R10147, EC 4.3.3.7). Catalysed by 4-hydroxy-tetrahydrodipicolinate synthase: E150_01905.
  3'-Phosphoadenylyl sulfate <=> Adenylyl sulfate. 3'-Phosphoadenylyl sulfate + H2O <=> Adenylyl sulfate + Orthophosphate (R00508, EC 3.1.3.7). Catalysed by 3'(2'), 5'-bisphosphate nucleotidase: E150_04130.
  D-Fructose 1-phosphate <=> Glycerone phosphate. D-Fructose 1-phosphate <=> Glycerone phosphate + D-Glyceraldehyde (R02568, EC 4.1.2.13). Catalysed by fructose-bisphosphate aldolase, class I: E150_01115.
  LL-2,6-Diaminoheptanedioate <=> meso-2,6-Diaminoheptanedioate (R02735, EC 5.1.1.7). Catalysed by diaminopimelate epimerase: dapF (E150_02255).
  2,3,4,5-Tetrahydrodipicolinate <=> (2S,4S)-4-Hydroxy-2,3,4,5-tetrahydrodipicolinate. 2,3,4,5-Tetrahydrodipicolinate + NAD+ + H2O <=> (2S,4S)-4-Hydroxy-2,3,4,5-tetrahydrodipicolinate + NADH + H+ (R04198, EC 1.17.1.8). Catalysed by 4-hydroxy-tetrahydrodipicolinate reductase: E150_01920.
  2,3,4,5-Tetrahydrodipicolinate <=> (2S,4S)-4-Hydroxy-2,3,4,5-tetrahydrodipicolinate. 2,3,4,5-Tetrahydrodipicolinate + NADP+ + H2O <=> (2S,4S)-4-Hydroxy-2,3,4,5-tetrahydrodipicolinate + NADPH + H+ (R04199, EC 1.17.1.8). Catalysed by 4-hydroxy-tetrahydrodipicolinate reductase: E150_01920.

[Modules complete in this genome]
  Pentose phosphate pathway (Pentose phosphate cycle) (M00004)
  Pentose phosphate pathway, oxidative phase, glucose-6P => ribulose-5P (M00006)
  Pentose phosphate pathway, non-oxidative phase, fructose-6P => ribose-5P (M00007)
